One subsystem of 1307428.4 (emmamglass/Bacterial_Pathogens_GENRE_Database), a genome-scale metabolic model of Fusobacterium nucleatum subsp. nucleatum ChDC F316: 3 reactions and 3 genes.
The model file names no subsystems; reactions are grouped by the subsystem or pathway that their identifiers have in BiGG, VMH, KEGG or MetaCyc, so a group may be only a fragment of its pathway.
Identifiers like fnu:FN1266 are KEGG genes, often of other species, which seem to stand in for this genome's matching genes.

1. GALU, EC 2.7.7.9
   Glucose-1-phosphate + UTP <-> UDP-glucose + PPi  (cytosol)
   Genes: fnu:FN1266

2. 2,5-dioxopentanoate:NADP+ 5-oxidoreductase, EC 1.2.1.26, 1.2.1.3
   2,5-Dioxopentanoate + H2O + NADP <-> NADPH + 2-Oxoglutarate + 2 H+  (cytosol)
   Genes: fhw:RN87_05310

3. 2-Dehydro-3-deoxy-D-gluconate:NAD+ 5-oxidoreductase, EC 1.1.1.125, 1.1.1.127
   2-keto-3-deoxygluconate + NAD <-> 2,5-Diketo-3-deoxy-D-gluconate + NADH + H+  (cytosol)
   Genes: seon:BWZ22_10355

Genes: fnu:FN1266, fhw:RN87_05310, seon:BWZ22_10355

Subsystem: Pentose and glucuronate interconversions